One subsystem of AGORA2 Streptococcus agalactiae CCUG 38383, a genome-scale metabolic model of Streptococcus agalactiae CCUG 38383, version 2.01: 6 reactions and 3 genes.

- 2-trans,6-trans,10-trans-geranylgeranyl diphosphate(3-) + Isopentenyl diphosphate -> all-trans-Pentaprenyl diphosphate + Diphosphate in the cytosol. geranylgeranyltranstransferase (EC 2.5.1.81), encoded by SAG0066_05105. MetaNetX MNXR71442.
- Isopentenyl diphosphate + all-trans-Pentaprenyl diphosphate -> all-trans-Hexaprenyl diphosphate + Diphosphate in the cytosol. trans-pentaprenyltranstransferase (EC 2.5.1.90), encoded by SAG0066_05105. MetaNetX MNXR74519.
- all-trans-Hexaprenyl diphosphate + Isopentenyl diphosphate -> all-trans-Heptaprenyl diphosphate + Diphosphate in the cytosol. trans-hexaprenyltranstransferase (EC 2.5.1.30), encoded by SAG0066_05105 and unknown gene. MetaNetX MNXR69238.
- all-trans-Heptaprenyl diphosphate + Isopentenyl diphosphate -> all-trans-Octaprenyl diphosphate + Diphosphate in the cytosol. all-trans-Heptaprenyltransferase (EC 2.5.1.90), no gene assigned. MetaNetX MNXR74518.
- 2-C-methyl-D-erythritol 4-phosphate + CTP + H+ -> 4-(cytidine 5-diphospho)-2-C-methyl-D-erythritol + Diphosphate in the cytosol. 2-C-methyl-D-erythritol 4-phosphate cytidylyltransferase (EC 2.7.7.60), encoded by SAG0066_07315. MetaNetX MNXR69431.
- 4-(cytidine 5-diphospho)-2-C-methyl-D-erythritol + ATP -> 2-phospho-4-(cytidine 5-diphospho)-2-C-methyl-D-erythritol + ADP + H+ in the cytosol. 4-(cytidine 5-diphospho)-2-C-methyl-D-erythritol kinase (EC 2.7.1.148), encoded by SAG0066_07250. MetaNetX MNXR1102.

Subsystem: Terpenoid backbone biosynthesis